1358410.3 (emmamglass/PATHGENN): Glucosinolate biosynthesis
Organism: Campylobacter coli 15-537360
6 reactions and 1 gene.
The model file names no subsystems; reactions are grouped by the subsystem or pathway that their identifiers have in BiGG, VMH, KEGG or MetaCyc, so a group may be only a fragment of its pathway.
The model names genes by KEGG entries, such as ccq:N149_1674. These are probably homologs, not this organism's own genes.

1. 2-(2'-methylthio)ethylmalate hydroxymutase (rxn13975_c), EC 5.4.4.-
   2-(2'-Methylthio)ethylmalate <-> 3-(2'-Methylthio)ethylmalate  (cytosol)
   Genes: ccq:N149_1674

2. 2-(3'-methylthio)heptylmalate hydroxymutase (rxn14156_c), EC 5.4.4.-
   2-(7'-Methylthio)heptylmalate <-> 3-(7'-Methylthio)heptylmalate  (cytosol)
   Genes: ccq:N149_1674

3. 2-(3'-methylthio)butylmalate hydroxymutase (rxn14059_c), EC 5.4.4.-
   2-(4'-Methylthio)butylmalate <-> 3-(4'-Methylthio)butylmalate  (cytosol)
   Genes: ccq:N149_1674

4. 2-(3'-methylthio)pentylmalate hydroxymutase (rxn14278_c), EC 5.4.4.-
   2-(5'-Methylthio)pentylmalate <-> 3-(5'-Methylthio)pentylmalate  (cytosol)
   Genes: ccq:N149_1674

5. 2-(3'-methylthio)hexylmalate hydroxymutase (rxn13995_c), EC 5.4.4.-
   2-(6'-Methylthio)hexylmalate <-> 3-(6'-Methylthio)hexylmalate  (cytosol)
   Genes: ccq:N149_1674

6. 2-(3'-methylthio)propylmalate hydroxymutase (rxn14248_c), EC 5.4.4.-
   2-(3'-Methylthio)propylmalate <-> 3-(3'-Methylthio)propylmalate  (cytosol)
   Genes: ccq:N149_1674